KBase model GCF_000023105.1: Amino sugar and nucleotide sugar metabolism
Organism: Beutenbergia cavernae DSM 12333
14 reactions and 30 genes.
The model file names no subsystems; reactions are grouped by the subsystem or pathway that their identifiers have in BiGG, VMH, KEGG or MetaCyc, so a group may be only a fragment of its pathway.

1. N-Acetyl-D-glucosamine-6-phosphate amidohydrolase, EC 3.5.1.25
   H2O + N-Acetyl-D-glucosamine 6-phosphate ⇌ Acetate + D-Glucosamine phosphate  (cytosol)
   Genes: BCAV_RS00580 and BCAV_RS06605 and BCAV_RS02990 and BCAV_RS16880

2. D-glucosamine-6-phosphate aminohydrolase (ketol isomerizing), EC 3.5.99.6
   H2O + D-Glucosamine phosphate → NH3 + D-fructose-6-phosphate  (cytosol)
   Genes: (BCAV_RS16885 and BCAV_RS13860 and BCAV_RS02985) or BCAV_RS17830

3. D-Glucosamine 1-phosphate 1,6-phosphomutase, EC 5.4.2.10
   D-Glucosamine1-phosphate ⇌ D-Glucosamine phosphate  (cytosol)
   Genes: BCAV_RS15635

4. N-Acetyl-D-glucosamine 6-phosphate 2-epimerase, EC 5.1.3.9
   N-Acetyl-D-glucosamine 6-phosphate ⇌ N-Acetylmannosamine 6-phosphate  (cytosol)
   Genes: BCAV_RS18985 and BCAV_RS02190

5. ATP:N-acyl-D-mannosamine 6-phosphotransferase, EC 2.7.1.60
   ATP + N-Acetyl-D-mannosamine ⇌ ADP + H+ + N-Acetylmannosamine 6-phosphate  (cytosol)
   Genes: BCAV_RS18990

6. UDP-N-acetylmuramate:NADP+ oxidoreductase, EC 1.1.1.158, 1.3.1.98
   NADP + UDP-MurNAc ⇌ NADPH + H+ + UDP-N-acetylglucosamine enolpyruvate  (cytosol)
   Genes: BCAV_RS16005

7. Phosphoenolpyruvate:UDP-N-acetyl-D-glucosamine 1-carboxyvinyl-transferase, EC 2.5.1.7
   UDP-N-acetylglucosamine + Phosphoenolpyruvate ⇌ Phosphate + UDP-N-acetylglucosamine enolpyruvate  (cytosol)
   Genes: BCAV_RS16425

8. chitobiose N-acetylglucosaminohydrolase, EC 3.2.1.52
   H2O + Chitobiose → 2 N-Acetyl-D-glucosamine  (cytosol)
   Genes: BCAV_RS07045 and BCAV_RS06500 and BCAV_RS04765 and BCAV_RS19025 and BCAV_RS15330

9. N-acetyl-D-glucosamine 2-epimerase, EC 2.7.1.59, 5.1.3.8
   N-Acetyl-D-glucosamine ⇌ N-Acetyl-D-mannosamine  (cytosol)
   Genes: BCAV_RS16890 and BCAV_RS01940

10. Acetyl-CoA:D-glucosamine-1-phosphate N-acetyltransferase, EC 2.3.1.157
   Acetyl-CoA + D-Glucosamine1-phosphate → CoA + H+ + N-Acetyl-D-glucosamine1-phosphate  (cytosol)
   Genes: BCAV_RS04965

11. UTP:N-acetyl-alpha-D-glucosamine-1-phosphate uridylyltransferase, EC 2.7.7.23
   UTP + N-Acetyl-D-glucosamine1-phosphate ⇌ PPi + UDP-N-acetylglucosamine  (cytosol)
   Genes: BCAV_RS04965

12. UDP-N-acetyl-D-glucosamine 2-epimerase, EC 3.2.1.183, 5.1.3.14
   H2O + UDP-N-acetylglucosamine → UDP + N-Acetyl-D-mannosamine  (cytosol)
   Genes: BCAV_RS06030

13. UDP-N-acetyl-D-glucosamine 4-epimerase, EC 5.1.3.2, 5.1.3.7
   UDP-N-acetylglucosamine ⇌ UDP-N-acetyl-D-galactosamine  (cytosol)
   Genes: BCAV_RS05890 and BCAV_RS18135 and BCAV_RS04565 and BCAV_RS06040 and BCAV_RS17595 and BCAV_RS05955 and BCAV_RS03955

14. UDP-N-acetyl-D-glucosamine 2-epimerase, EC 5.1.3.14
   UDP-N-acetylglucosamine ⇌ UDP-N-acetyl-D-mannosamine  (cytosol)
   Genes: BCAV_RS06030